bin66.mdl (vicru93/Community-scale-metabolic-modelling-in-AD): Reactions with no subsystem
Organism: an organism or community that the file does not name
104 reactions and 228 genes.

1. FACOAL160(ISO), EC 6.2.1.3
   ATP + CoA + fa6 -> PPi + AMP + fa6coa  (cytosol)
   Genes: bin66.fa_assembly.RAST.CDS.1877_mRNA and bin66.fa_assembly.RAST.CDS.1877

2. isohexadecanoyl-1-acylglycerol-3-phosphate O-acyltransferase, EC 2.3.1.51
   fa6coa + 1-isohexadecanoyl-sn-glycerol 3-phosphate -> CoA + H+ + 1,2-diisohexadecanoyl-sn-glycerol 3-phosphate  (cytosol)
   Genes: bin66.fa_assembly.RAST.CDS.1957

3. isohexadecanoyl-phosphatidate cytidylyltransferase, EC 2.7.7.41
   CTP + 1,2-diisohexadecanoyl-sn-glycerol 3-phosphate -> PPi + H+ + CDP-1,2-diisohexadecanoylglycerol  (cytosol)
   Genes: bin66.fa_assembly.RAST.CDS.1833 and bin66.fa_assembly.RAST.CDS.1833_mRNA

4. isohexadecanoyl-CDPdiacylglycerol-serine O-phosphatidyltransferase, EC 2.7.8.8
   L-Serine + CDP-1,2-diisohexadecanoylglycerol -> CMP + 2 H+ + Diisohexadecanoylphosphatidylserine  (cytosol)
   Genes: bin66.fa_assembly.RAST.CDS.1419

5. isohexadecanoyl-phosphatidylserine decarboxylase, EC 4.1.1.65
   2 H+ + Diisohexadecanoylphosphatidylserine -> CO2 + Diisohexadecanoylphosphatidylethanolamine  (cytosol)
   Genes: bin66.fa_assembly.RAST.CDS.1420 and bin66.fa_assembly.RAST.CDS.1420_mRNA

6. isohexadecanoyl-CDPdiacylglycerol:sn-glycerol-3-phosphate 3-phosphatidyltransferase, EC 2.7.8.5
   Glycerol-3-phosphate + CDP-1,2-diisohexadecanoylglycerol <-> CMP + Diisohexadecanoylphosphatidylglycerophosphate  (cytosol)
   Genes: bin66.fa_assembly.RAST.CDS.815_mRNA and bin66.fa_assembly.RAST.CDS.815

7. isohexadecanoyl-Phosphatidylglycerophosphate phosphohydrolase, EC 3.1.3.27
   H2O + Diisohexadecanoylphosphatidylglycerophosphate -> Phosphate + H+ + Diisohexadecanoylphosphatidylglycerol  (cytosol)
   Genes: bin66.fa_assembly.RAST.CDS.1726 and bin66.fa_assembly.RAST.CDS.1726_mRNA

8. [Acyl-carrier-protein] acetyltransferase
   CoA + Myristoyl-ACP <-> Myristoyl-CoA + ACP  (cytosol)
   Genes: bin66.fa_assembly.RAST.CDS.368_mRNA and bin66.fa_assembly.RAST.CDS.368

9. myristoyl-1-acylglycerol-3-phosphate O-acyltransferase, EC 2.3.1.51
   H+ + Myristoyl-CoA + 1-tetradecanoyl-sn-glycerol 3-phosphate -> CoA + 1,2-ditetradecanoyl-sn-glycerol 3-phosphate  (cytosol)
   Genes: bin66.fa_assembly.RAST.CDS.1957

10. GramNegativeBiomass
   0.0121667 DNA + 0.544167 Protein + 0.191167 mRNA + 0.00160004 CoA + 0.00160004 ACP + 0.00160004 NAD + 0.00160004 NADP + 0.00160004 K+ + 0.00160004 Mg + 0.00160004 fe3 + 0.00160004 Ca2+ + 0.00160004 Cl- + 0.00160004 Co2+ + 0.00160004 Cu2+ + 0.00160004 FAD + 0.00160004 Fe2+ + 0.00160004 Mn2+ + 0.00160004 Sulfate + 0.00160004 Zn2+ + 0.00160004 Pyridoxal phosphate + 0.00160004 Riboflavin + 0.00160004 S-Adenosyl-L-methionine + 0.00160004 10-Formyltetrahydrofolate + 0.00160004 Tetrahydrofolate + 0.00160004 5-Methyltetrahydrofolate + 0.00160004 GSH + 0.00160004 Heme + 0.00160004 Siroheme + 0.00160004 Spermidine + 0.00160004 Putrescine + 0.00160004 TPP + 0.00160004 Ubiquinone-8 + 0.00160004 2-Demethylmenaquinone 8 + 0.00160004 Menaquinone 8 + 0.00160004 Calomide + 0.0248035 Stearoylcardiolipin (B. subtilis) + 0.0248035 Phosphatidylglycerol dioctadecanoyl + 0.0248035 phosphatidylethanolamine dioctadecanoyl + 0.0320793 Lauroyl-KDO2-lipid IV(A) + 0.0320793 Bactoprenyl diphosphate + 0.0320793 Peptidoglycan polymer (n subunits) + 40 ATP + 40 H2O -> 0.00160004 apo-ACP + 39.9984 Phosphate + 0.00160004 Dimethylbenzimidazole + 0.00160004 Cobinamide + 0.0320793 Peptidoglycan polymer (n-1 subunits) + 40 ADP + 40 H+ + Biomass  (cytosol)

11. Peptidoglycan subunit synthesis
   Undecaprenyl-diphospho-N-acetylmuramoyl--N-acetylglucosamine-L-ala-D-glu-meso-2-6-diaminopimeloyl-D-ala-D-ala + Peptidoglycan polymer (n-1 subunits) -> Bactoprenyl diphosphate + Peptidoglycan polymer (n subunits)  (cytosol)

12. Gly-Phe aminopeptidase, EC 3.4.11.2
   H2O + Gly-Phe <-> Glycine + L-Phenylalanine  (cytosol)
   Genes: bin66.fa_assembly.RAST.CDS.288 and bin66.fa_assembly.RAST.CDS.288_mRNA

13. aminopeptidase, EC 3.4.13.18
   H2O + L-alanylglycine <-> Glycine + L-Alanine  (cytosol)
   Genes: bin66.fa_assembly.RAST.CDS.288 and bin66.fa_assembly.RAST.CDS.288_mRNA

14. Gly-Try aminopeptidase, EC 3.4.11.2
   H2O + Gly-Tyr <-> Glycine + L-Tyrosine  (cytosol)
   Genes: bin66.fa_assembly.RAST.CDS.288 and bin66.fa_assembly.RAST.CDS.288_mRNA

15. aminopeptidase, EC 3.4.13.18
   H2O + Gly-Gln <-> Glycine + L-Glutamine  (cytosol)
   Genes: bin66.fa_assembly.RAST.CDS.288 and bin66.fa_assembly.RAST.CDS.288_mRNA

16. Gly-Cys aminopeptidase, EC 3.4.11.2
   H2O + Gly-Cys <-> Glycine + L-Cysteine  (cytosol)
   Genes: bin66.fa_assembly.RAST.CDS.288 and bin66.fa_assembly.RAST.CDS.288_mRNA

17. Protein synthesis (B. subtilis)
   0.388589 L-Glutamate + 27.685 H2O + 35.595 ATP + 0.904338 Glycine + 0.759012 L-Alanine + 0.506271 L-Lysine + 0.356206 L-Aspartate + 0.437557 L-Arginine + 0.388589 L-Glutamine + 0.318295 L-Serine + 0.226677 L-Methionine + 0.0837204 L-Tryptophan + 0.274066 L-Phenylalanine + 0.21404 L-Tyrosine + 0.135058 L-Cysteine + 0.665814 L-Leucine + 0.140587 L-Histidine + 0.326983 L-Proline + 0.356206 L-Asparagine + 0.624744 L-Valine + 0.374372 L-Threonine + 0.428869 L-Isoleucine -> Protein + 35.595 ADP + 35.595 Phosphate + 35.595 H+  (cytosol)
   Genes: bin66.fa_assembly.RAST.CDS.286 and bin66.fa_assembly.RAST.CDS.273 and bin66.fa_assembly.RAST.CDS.270 and bin66.fa_assembly.RAST.CDS.257 and bin66.fa_assembly.RAST.CDS.2472_mRNA and bin66.fa_assembly.RAST.CDS.272 and bin66.fa_assembly.RAST.CDS.1368 and bin66.fa_assembly.RAST.CDS.1530_mRNA and bin66.fa_assembly.RAST.CDS.285 and bin66.fa_assembly.RAST.CDS.267_mRNA and bin66.fa_assembly.RAST.CDS.279 and bin66.fa_assembly.RAST.CDS.274_mRNA and bin66.fa_assembly.RAST.CDS.267 and bin66.fa_assembly.RAST.CDS.1075_mRNA and bin66.fa_assembly.RAST.CDS.1334 and bin66.fa_assembly.RAST.CDS.282 and bin66.fa_assembly.RAST.CDS.291_mRNA and bin66.fa_assembly.RAST.CDS.112 and bin66.fa_assembly.RAST.CDS.291 and bin66.fa_assembly.RAST.CDS.280_mRNA and bin66.fa_assembly.RAST.CDS.274 and bin66.fa_assembly.RAST.CDS.1759_mRNA and bin66.fa_assembly.RAST.CDS.2275_mRNA and bin66.fa_assembly.RAST.CDS.294 and bin66.fa_assembly.RAST.CDS.1007_mRNA and bin66.fa_assembly.RAST.CDS.279_mRNA and bin66.fa_assembly.RAST.CDS.1337 and bin66.fa_assembly.RAST.CDS.1239 and bin66.fa_assembly.RAST.CDS.273_mRNA and bin66.fa_assembly.RAST.CDS.268_mRNA and bin66.fa_assembly.RAST.CDS.278 and bin66.fa_assembly.RAST.CDS.1243 and bin66.fa_assembly.RAST.CDS.1649 and bin66.fa_assembly.RAST.CDS.1703 and bin66.fa_assembly.RAST.CDS.2472 and bin66.fa_assembly.RAST.CDS.264 and bin66.fa_assembly.RAST.CDS.259 and bin66.fa_assembly.RAST.CDS.259_mRNA and bin66.fa_assembly.RAST.CDS.1075 and bin66.fa_assembly.RAST.CDS.12_mRNA and bin66.fa_assembly.RAST.CDS.174_mRNA and bin66.fa_assembly.RAST.CDS.373_mRNA and bin66.fa_assembly.RAST.CDS.934 and bin66.fa_assembly.RAST.CDS.1641_mRNA and bin66.fa_assembly.RAST.CDS.2131 and bin66.fa_assembly.RAST.CDS.174 and bin66.fa_assembly.RAST.CDS.264_mRNA and bin66.fa_assembly.RAST.CDS.1815 and bin66.fa_assembly.RAST.CDS.258 and bin66.fa_assembly.RAST.CDS.1239_mRNA and bin66.fa_assembly.RAST.CDS.1243_mRNA and bin66.fa_assembly.RAST.CDS.1376 and bin66.fa_assembly.RAST.CDS.278_mRNA and bin66.fa_assembly.RAST.CDS.110 and bin66.fa_assembly.RAST.CDS.275 and bin66.fa_assembly.RAST.CDS.271_mRNA and bin66.fa_assembly.RAST.CDS.277_mRNA and bin66.fa_assembly.RAST.CDS.1334_mRNA and bin66.fa_assembly.RAST.CDS.1603_mRNA and bin66.fa_assembly.RAST.CDS.292 and bin66.fa_assembly.RAST.CDS.1910_mRNA and bin66.fa_assembly.RAST.CDS.284_mRNA and bin66.fa_assembly.RAST.CDS.1703_mRNA and bin66.fa_assembly.RAST.CDS.658_mRNA and bin66.fa_assembly.RAST.CDS.294_mRNA and bin66.fa_assembly.RAST.CDS.179_mRNA and bin66.fa_assembly.RAST.CDS.260 and bin66.fa_assembly.RAST.CDS.934_mRNA and bin66.fa_assembly.RAST.CDS.270_mRNA and bin66.fa_assembly.RAST.CDS.364_mRNA and bin66.fa_assembly.RAST.CDS.112_mRNA and bin66.fa_assembly.RAST.CDS.1077 and bin66.fa_assembly.RAST.CDS.2275 and bin66.fa_assembly.RAST.CDS.658 and bin66.fa_assembly.RAST.CDS.257_mRNA and bin66.fa_assembly.RAST.CDS.283 and bin66.fa_assembly.RAST.CDS.2471_mRNA and bin66.fa_assembly.RAST.CDS.111_mRNA and bin66.fa_assembly.RAST.CDS.269 and bin66.fa_assembly.RAST.CDS.1694 and bin66.fa_assembly.RAST.CDS.110_mRNA and bin66.fa_assembly.RAST.CDS.1425 and bin66.fa_assembly.RAST.CDS.275_mRNA and bin66.fa_assembly.RAST.CDS.285_mRNA and bin66.fa_assembly.RAST.CDS.290 and bin66.fa_assembly.RAST.CDS.283_mRNA and bin66.fa_assembly.RAST.CDS.972 and bin66.fa_assembly.RAST.CDS.1376_mRNA and bin66.fa_assembly.RAST.CDS.556 and bin66.fa_assembly.RAST.CDS.1649_mRNA and bin66.fa_assembly.RAST.CDS.265_mRNA and bin66.fa_assembly.RAST.CDS.2471 and bin66.fa_assembly.RAST.CDS.1337_mRNA and bin66.fa_assembly.RAST.CDS.1166 and bin66.fa_assembly.RAST.CDS.2131_mRNA and bin66.fa_assembly.RAST.CDS.1641 and bin66.fa_assembly.RAST.CDS.1910 and bin66.fa_assembly.RAST.CDS.1425_mRNA and bin66.fa_assembly.RAST.CDS.1815_mRNA and bin66.fa_assembly.RAST.CDS.286_mRNA and bin66.fa_assembly.RAST.CDS.1530 and bin66.fa_assembly.RAST.CDS.277 and bin66.fa_assembly.RAST.CDS.1759 and bin66.fa_assembly.RAST.CDS.364 and bin66.fa_assembly.RAST.CDS.1012_mRNA and bin66.fa_assembly.RAST.CDS.282_mRNA and bin66.fa_assembly.RAST.CDS.179 and bin66.fa_assembly.RAST.CDS.280 and bin66.fa_assembly.RAST.CDS.260_mRNA and bin66.fa_assembly.RAST.CDS.373 and bin66.fa_assembly.RAST.CDS.1077_mRNA and bin66.fa_assembly.RAST.CDS.12 and bin66.fa_assembly.RAST.CDS.268 and bin66.fa_assembly.RAST.CDS.284 and bin66.fa_assembly.RAST.CDS.271 and bin66.fa_assembly.RAST.CDS.923 and bin66.fa_assembly.RAST.CDS.1076_mRNA and bin66.fa_assembly.RAST.CDS.1603 and bin66.fa_assembly.RAST.CDS.290_mRNA and bin66.fa_assembly.RAST.CDS.11_mRNA and bin66.fa_assembly.RAST.CDS.11 and bin66.fa_assembly.RAST.CDS.1076 and bin66.fa_assembly.RAST.CDS.281 and bin66.fa_assembly.RAST.CDS.258_mRNA and bin66.fa_assembly.RAST.CDS.1368_mRNA and bin66.fa_assembly.RAST.CDS.1694_mRNA and bin66.fa_assembly.RAST.CDS.1007 and bin66.fa_assembly.RAST.CDS.265 and bin66.fa_assembly.RAST.CDS.269_mRNA and bin66.fa_assembly.RAST.CDS.111 and bin66.fa_assembly.RAST.CDS.272_mRNA and bin66.fa_assembly.RAST.CDS.1012

18. Gly-Leu aminopeptidase, EC 3.4.11.2
   H2O + Gly-Leu <-> Glycine + L-Leucine  (cytosol)
   Genes: bin66.fa_assembly.RAST.CDS.288 and bin66.fa_assembly.RAST.CDS.288_mRNA

19. aminopeptidase, EC 3.4.13.18
   H2O + Gly-Met <-> Glycine + L-Methionine  (cytosol)
   Genes: bin66.fa_assembly.RAST.CDS.288 and bin66.fa_assembly.RAST.CDS.288_mRNA

20. methionyl aminopeptidase
   H2O + gly-asn-L <-> Glycine + L-Asparagine  (cytosol)
   Genes: bin66.fa_assembly.RAST.CDS.288 and bin66.fa_assembly.RAST.CDS.288_mRNA

21. methionyl aminopeptidase
   H2O + H+ + met-L-ala-L <-> L-Alanine + L-Methionine  (cytosol)
   Genes: bin66.fa_assembly.RAST.CDS.288 and bin66.fa_assembly.RAST.CDS.288_mRNA

22. methionyl aminopeptidase
   H2O + ala-L-Thr-L <-> L-Alanine + L-Threonine  (cytosol)
   Genes: bin66.fa_assembly.RAST.CDS.288 and bin66.fa_assembly.RAST.CDS.288_mRNA

23. methionyl aminopeptidase
   H2O + ala-L-glu-L <-> L-Glutamate + L-Alanine  (cytosol)
   Genes: bin66.fa_assembly.RAST.CDS.288 and bin66.fa_assembly.RAST.CDS.288_mRNA

24. 10-Formyltetrahydrofolate:L-glutamate ligase (ADP-forming), EC 6.3.2.17, 6.3.2.12
   ATP + L-Glutamate + 10-Formyltetrahydrofolate -> ADP + Phosphate + H+ + 10-Formyl-THF-L-glutamate  (cytosol)
   Genes: bin66.fa_assembly.RAST.CDS.1640

25. aminopeptidase, EC 3.4.13.18
   H2O + ala-L-asp-L <-> L-Alanine + L-Aspartate  (cytosol)
   Genes: bin66.fa_assembly.RAST.CDS.288 and bin66.fa_assembly.RAST.CDS.288_mRNA

26. aminopeptidase, EC 3.4.13.18
   H2O + Ala-His <-> L-Alanine + L-Histidine  (cytosol)
   Genes: bin66.fa_assembly.RAST.CDS.288 and bin66.fa_assembly.RAST.CDS.288_mRNA

27. NAD kinase (dTTP), EC 2.7.1.23
   NAD + TTP -> NADP + H+ + dTDP  (cytosol)
   Genes: bin66.fa_assembly.RAST.CDS.742 and bin66.fa_assembly.RAST.CDS.742_mRNA

28. palmitoyl-lipoteichoic acid synthesis (n=24), linked, N-acetylglucosamine substituted, EC 2.7.8.-
   24 UDP-N-acetylglucosamine + Palmitoyllipoteichoic acid (n=24), linked, unsubstituted <-> 24 UDP + Palmitoyllipoteichoic acid (n=24), linked, N-acetyl-D-glucosamine  (cytosol)
   Genes: bin66.fa_assembly.RAST.CDS.2023 and bin66.fa_assembly.RAST.CDS.2023_mRNA

29. methionyl aminopeptidase
   H2O + gly-pro-L -> Glycine + L-Proline  (cytosol)
   Genes: bin66.fa_assembly.RAST.CDS.288 and bin66.fa_assembly.RAST.CDS.288_mRNA

30. FACOAL150(anteiso), EC 6.2.1.3
   ATP + CoA + fa4 -> PPi + AMP + fa4coa  (cytosol)
   Genes: bin66.fa_assembly.RAST.CDS.1877_mRNA and bin66.fa_assembly.RAST.CDS.1877

31. anteisopentadecanoyl-1-acylglycerol-3-phosphate O-acyltransferase, EC 2.3.1.51
   fa4coa + 1-anteisopentadecanoyl-sn-glycerol 3-phosphate -> CoA + H+ + 1,2-dianteisopentadecanoyl-sn-glycerol 3-phosphate  (cytosol)
   Genes: bin66.fa_assembly.RAST.CDS.1957

32. anteisopentadecanoyl-phosphatidate cytidylyltransferase, EC 2.7.7.41
   CTP + 1,2-dianteisopentadecanoyl-sn-glycerol 3-phosphate -> PPi + H+ + CDP-1,2-dianteisopentadecanoylglycerol  (cytosol)
   Genes: bin66.fa_assembly.RAST.CDS.1833 and bin66.fa_assembly.RAST.CDS.1833_mRNA

33. anteisopentadecanoyl-CDPdiacylglycerol-serine O-phosphatidyltransferase, EC 2.7.8.8
   L-Serine + CDP-1,2-dianteisopentadecanoylglycerol -> CMP + 2 H+ + Dianteisopentadecanoylphosphatidylserine  (cytosol)
   Genes: bin66.fa_assembly.RAST.CDS.1419

34. anteisopentadecanoyl-phosphatidylserine decarboxylase, EC 4.1.1.65
   2 H+ + Dianteisopentadecanoylphosphatidylserine -> CO2 + Dianteisopentadecanoylphosphatidylethanolamine  (cytosol)
   Genes: bin66.fa_assembly.RAST.CDS.1420 and bin66.fa_assembly.RAST.CDS.1420_mRNA

35. anteisopentadecanoyl-CDPdiacylglycerol:sn-glycerol-3-phosphate 3-phosphatidyltransferase, EC 2.7.8.5
   Glycerol-3-phosphate + CDP-1,2-dianteisopentadecanoylglycerol <-> CMP + Dianteisopentadecanoylphosphatidylglycerophosphate  (cytosol)
   Genes: bin66.fa_assembly.RAST.CDS.815_mRNA and bin66.fa_assembly.RAST.CDS.815

36. anteisopentadecanoyl-Phosphatidylglycerophosphate phosphohydrolase, EC 3.1.3.27
   H2O + Dianteisopentadecanoylphosphatidylglycerophosphate -> Phosphate + H+ + Dianteisopentadecanoylphosphatidylglycerol  (cytosol)
   Genes: bin66.fa_assembly.RAST.CDS.1726 and bin66.fa_assembly.RAST.CDS.1726_mRNA

37. anteisopentadecanoyl-lipoteichoic acid synthesis (n=24), linked, N-acetylglucosamine substituted, EC 2.7.8.-
   24 UDP-N-acetylglucosamine + Anteisopentadecanoyllipoteichoic acid (n=24), linked, unsubstituted <-> 24 UDP + Anteisopentadecanoyllipoteichoic acid (n=24), linked, N-acetyl-D-glucosamine  (cytosol)
   Genes: bin66.fa_assembly.RAST.CDS.2023 and bin66.fa_assembly.RAST.CDS.2023_mRNA

38. stearoyl-1-acylglycerol-3-phosphate O-acyltransferase, EC 2.3.1.51
   H+ + strcoa + 1-octadecanoyl-sn-glycerol 3-phosphate -> CoA + 1,2-dioctadecanoyl-sn-glycerol 3-phosphate  (cytosol)
   Genes: bin66.fa_assembly.RAST.CDS.1957

39. Acetyl-CoA:carbon-dioxide ligase (ADP-forming), EC 6.4.1.2
   Acetyl-CoA + Carboxybiotin-carboxyl-carrier protein -> Malonyl-CoA + Holo-[carboxylase]  (cytosol)
   Genes: bin66.fa_assembly.RAST.CDS.1940 and bin66.fa_assembly.RAST.CDS.1333_mRNA and bin66.fa_assembly.RAST.CDS.1333 and bin66.fa_assembly.RAST.CDS.1940_mRNA

40. aminopeptidase, EC 3.4.13.18
   H2O + Ala-Leu -> L-Alanine + L-Leucine  (cytosol)
   Genes: bin66.fa_assembly.RAST.CDS.288 and bin66.fa_assembly.RAST.CDS.288_mRNA

41. FACOAL170(anteiso), EC 6.2.1.3
   ATP + CoA + fa12 -> PPi + AMP + fa12coa  (cytosol)
   Genes: bin66.fa_assembly.RAST.CDS.1877_mRNA and bin66.fa_assembly.RAST.CDS.1877

42. anteisoheptadecanoyl-1-acylglycerol-3-phosphate O-acyltransferase, EC 2.3.1.51
   fa12coa + 1-anteisoheptadecanoyl-sn-glycerol 3-phosphate -> CoA + H+ + 1,2-dianteisoheptadecanoyl-sn-glycerol 3-phosphate  (cytosol)
   Genes: bin66.fa_assembly.RAST.CDS.1957

43. anteisoheptadecanoyl-phosphatidate cytidylyltransferase, EC 2.7.7.41
   CTP + 1,2-dianteisoheptadecanoyl-sn-glycerol 3-phosphate -> PPi + H+ + CDP-1,2-dianteisoheptadecanoylglycerol  (cytosol)
   Genes: bin66.fa_assembly.RAST.CDS.1833 and bin66.fa_assembly.RAST.CDS.1833_mRNA

44. anteisoheptadecanoyl-CDPdiacylglycerol-serine O-phosphatidyltransferase, EC 2.7.8.8
   L-Serine + CDP-1,2-dianteisoheptadecanoylglycerol -> CMP + 2 H+ + Dianteisoheptadecanoylphosphatidylserine  (cytosol)
   Genes: bin66.fa_assembly.RAST.CDS.1419

45. anteisoheptadecanoyl-phosphatidylserine decarboxylase, EC 4.1.1.65
   2 H+ + Dianteisoheptadecanoylphosphatidylserine -> CO2 + Dianteisoheptadecanoylphosphatidylethanolamine  (cytosol)
   Genes: bin66.fa_assembly.RAST.CDS.1420 and bin66.fa_assembly.RAST.CDS.1420_mRNA

46. anteisoheptadecanoyl-CDPdiacylglycerol:sn-glycerol-3-phosphate 3-phosphatidyltransferase, EC 2.7.8.5
   Glycerol-3-phosphate + CDP-1,2-dianteisoheptadecanoylglycerol <-> CMP + Dianteisoheptadecanoylphosphatidylglycerophosphate  (cytosol)
   Genes: bin66.fa_assembly.RAST.CDS.815_mRNA and bin66.fa_assembly.RAST.CDS.815

47. anteisoheptadecanoyl-Phosphatidylglycerophosphate phosphohydrolase, EC 3.1.3.27
   H2O + Dianteisoheptadecanoylphosphatidylglycerophosphate -> Phosphate + H+ + Dianteisoheptadecanoylphosphatidylglycerol  (cytosol)
   Genes: bin66.fa_assembly.RAST.CDS.1726 and bin66.fa_assembly.RAST.CDS.1726_mRNA

48. dTDP-6-deoxy-L-mannose:NADP+ 4-oxidoreductase, EC 1.1.1.133
   NADP + GDP-L-rhamnose <-> NADPH + H+ + GDP-4-oxo-L-rhamnose  (cytosol)
   Genes: bin66.fa_assembly.RAST.CDS.1538_mRNA and bin66.fa_assembly.RAST.CDS.791_mRNA and bin66.fa_assembly.RAST.CDS.791 and bin66.fa_assembly.RAST.CDS.1538

49. NADH:hydrogen-peroxide oxidoreductase, EC 1.11.1.1
   NADH + H2O2 + H+ -> 2 H2O + NAD  (cytosol)
   Genes: bin66.fa_assembly.RAST.CDS.253 and bin66.fa_assembly.RAST.CDS.253_mRNA

50. 3-Oxooctodecanoyl-ACP:malonyl-[acyl-carrier-protein] C-acyltransferase (decarboxylating), EC 2.3.1.0
   hexadecanoyl-acp + Malonyl-acyl-carrierprotein- -> CO2 + ACP + 3-Oxooctodecanoyl-ACP  (cytosol)
   Genes: bin66.fa_assembly.RAST.CDS.371_mRNA and bin66.fa_assembly.RAST.CDS.371

51. 3-Hydroxyoctodecanoyl-ACP:NADP+ oxidoreductase, EC 1.1.1.0
   NADPH + H+ + 3-Oxooctodecanoyl-ACP <-> NADP + 3-Hydroxyoctodecanoyl-ACP  (cytosol)
   Genes: bin66.fa_assembly.RAST.CDS.369

52. isopentadecanoyl-lipoteichoic acid synthesis (n=24), linked, N-acetylglucosamine substituted, EC 2.7.8.-
   24 UDP-N-acetylglucosamine + Isopentadecanoyllipoteichoic acid (n=24), linked, unsubstituted <-> 24 UDP + Isopentadecanoyllipoteichoic acid (n=24), linked, N-acetyl-D-glucosamine  (cytosol)
   Genes: bin66.fa_assembly.RAST.CDS.2023 and bin66.fa_assembly.RAST.CDS.2023_mRNA

53. DNA synthesis
   0.516638 dATP + 0.516638 dGTP + 0.516638 dCTP + 0.516638 TTP -> DNA + 2.06655 PPi  (cytosol)
   Genes: bin66.fa_assembly.RAST.CDS.2084 and bin66.fa_assembly.RAST.CDS.2371_mRNA and bin66.fa_assembly.RAST.CDS.2505 and bin66.fa_assembly.RAST.CDS.1242_mRNA and bin66.fa_assembly.RAST.CDS.1557_mRNA and bin66.fa_assembly.RAST.CDS.2371 and bin66.fa_assembly.RAST.CDS.1558 and bin66.fa_assembly.RAST.CDS.1242 and bin66.fa_assembly.RAST.CDS.2018 and bin66.fa_assembly.RAST.CDS.2505_mRNA and bin66.fa_assembly.RAST.CDS.1557 and bin66.fa_assembly.RAST.CDS.2019 and bin66.fa_assembly.RAST.CDS.2018_mRNA and bin66.fa_assembly.RAST.CDS.1331_mRNA and bin66.fa_assembly.RAST.CDS.457 and bin66.fa_assembly.RAST.CDS.296_mRNA and bin66.fa_assembly.RAST.CDS.1783 and bin66.fa_assembly.RAST.CDS.2019_mRNA and bin66.fa_assembly.RAST.CDS.1783_mRNA and bin66.fa_assembly.RAST.CDS.2084_mRNA and bin66.fa_assembly.RAST.CDS.1558_mRNA and bin66.fa_assembly.RAST.CDS.215 and bin66.fa_assembly.RAST.CDS.457_mRNA and bin66.fa_assembly.RAST.CDS.296 and bin66.fa_assembly.RAST.CDS.1331 and bin66.fa_assembly.RAST.CDS.215_mRNA

54. FACOAL140(ISO), EC 6.2.1.3
   ATP + CoA + fa1 -> PPi + AMP + fa1coa  (cytosol)
   Genes: bin66.fa_assembly.RAST.CDS.1877_mRNA and bin66.fa_assembly.RAST.CDS.1877

55. isotetradecanoyl-1-acylglycerol-3-phosphate O-acyltransferase, EC 2.3.1.51
   fa1coa + 1-isotetradecanoyl-sn-glycerol 3-phosphate -> CoA + H+ + 1,2-diisotetradecanoyl-sn-glycerol 3-phosphate  (cytosol)
   Genes: bin66.fa_assembly.RAST.CDS.1957

56. isotetradecanoyl-phosphatidate cytidylyltransferase, EC 2.7.7.41
   CTP + 1,2-diisotetradecanoyl-sn-glycerol 3-phosphate -> PPi + H+ + CDP-1,2-diisotetradecanoylglycerol  (cytosol)
   Genes: bin66.fa_assembly.RAST.CDS.1833 and bin66.fa_assembly.RAST.CDS.1833_mRNA

57. isotetradecanoyl-CDPdiacylglycerol-serine O-phosphatidyltransferase, EC 2.7.8.8
   L-Serine + CDP-1,2-diisotetradecanoylglycerol -> CMP + 2 H+ + Diisotetradecanoylphosphatidylserine  (cytosol)
   Genes: bin66.fa_assembly.RAST.CDS.1419

58. isotetradecanoyl-phosphatidylserine decarboxylase, EC 4.1.1.65
   2 H+ + Diisotetradecanoylphosphatidylserine -> CO2 + Diisotetradecanoylphosphatidylethanolamine  (cytosol)
   Genes: bin66.fa_assembly.RAST.CDS.1420 and bin66.fa_assembly.RAST.CDS.1420_mRNA

59. isotetradecanoyl-CDPdiacylglycerol:sn-glycerol-3-phosphate 3-phosphatidyltransferase, EC 2.7.8.5
   Glycerol-3-phosphate + CDP-1,2-diisotetradecanoylglycerol <-> CMP + Diisotetradecanoylphosphatidylglycerophosphate  (cytosol)
   Genes: bin66.fa_assembly.RAST.CDS.815_mRNA and bin66.fa_assembly.RAST.CDS.815

60. isotetradecanoyl-Phosphatidylglycerophosphate phosphohydrolase, EC 3.1.3.27
   H2O + Diisotetradecanoylphosphatidylglycerophosphate -> Phosphate + H+ + Diisotetradecanoylphosphatidylglycerol  (cytosol)
   Genes: bin66.fa_assembly.RAST.CDS.1726 and bin66.fa_assembly.RAST.CDS.1726_mRNA

61. FACOAL170(ISO), EC 6.2.1.3
   ATP + CoA + fa11 -> PPi + AMP + fa11coa  (cytosol)
   Genes: bin66.fa_assembly.RAST.CDS.1877_mRNA and bin66.fa_assembly.RAST.CDS.1877

62. isoheptadecanoyl-1-acylglycerol-3-phosphate O-acyltransferase, EC 2.3.1.51
   fa11coa + 1-isoheptadecanoyl-sn-glycerol 3-phosphate -> CoA + H+ + 1,2-diisoheptadecanoyl-sn-glycerol 3-phosphate  (cytosol)
   Genes: bin66.fa_assembly.RAST.CDS.1957

63. isoheptadecanoyl-phosphatidate cytidylyltransferase, EC 2.7.7.41
   CTP + 1,2-diisoheptadecanoyl-sn-glycerol 3-phosphate -> PPi + H+ + CDP-1,2-diisoheptadecanoylglycerol  (cytosol)
   Genes: bin66.fa_assembly.RAST.CDS.1833 and bin66.fa_assembly.RAST.CDS.1833_mRNA

64. isoheptadecanoyl-CDPdiacylglycerol-serine O-phosphatidyltransferase, EC 2.7.8.8
   L-Serine + CDP-1,2-diisoheptadecanoylglycerol -> CMP + 2 H+ + Diisoheptadecanoylphosphatidylserine  (cytosol)
   Genes: bin66.fa_assembly.RAST.CDS.1419

65. isoheptadecanoyl-phosphatidylserine decarboxylase, EC 4.1.1.65
   2 H+ + Diisoheptadecanoylphosphatidylserine -> CO2 + Diisoheptadecanoylphosphatidylethanolamine  (cytosol)
   Genes: bin66.fa_assembly.RAST.CDS.1420 and bin66.fa_assembly.RAST.CDS.1420_mRNA

66. isoheptadecanoyl-CDPdiacylglycerol:sn-glycerol-3-phosphate 3-phosphatidyltransferase, EC 2.7.8.5
   Glycerol-3-phosphate + CDP-1,2-diisoheptadecanoylglycerol <-> CMP + Diisoheptadecanoylphosphatidylglycerophosphate  (cytosol)
   Genes: bin66.fa_assembly.RAST.CDS.815_mRNA and bin66.fa_assembly.RAST.CDS.815

67. isoheptadecanoyl-Phosphatidylglycerophosphate phosphohydrolase, EC 3.1.3.27
   H2O + Diisoheptadecanoylphosphatidylglycerophosphate -> Phosphate + H+ + Diisoheptadecanoylphosphatidylglycerol  (cytosol)
   Genes: bin66.fa_assembly.RAST.CDS.1726 and bin66.fa_assembly.RAST.CDS.1726_mRNA

68. stearoyl-lipoteichoic acid synthesis (n=24), linked, N-acetylglucosamine substituted, EC 2.7.8.-
   24 UDP-N-acetylglucosamine + Stearoyllipoteichoic acid (n=24), linked, unsubstituted <-> 24 UDP + Stearoyllipoteichoic acid (n=24), linked, N-acetyl-D-glucosamine  (cytosol)
   Genes: bin66.fa_assembly.RAST.CDS.2023 and bin66.fa_assembly.RAST.CDS.2023_mRNA

69. FACOAL150(ISO), EC 6.2.1.3
   ATP + CoA + fa3 -> PPi + AMP + fa3coa  (cytosol)
   Genes: bin66.fa_assembly.RAST.CDS.1877_mRNA and bin66.fa_assembly.RAST.CDS.1877

70. isopentadecanoyl-1-acylglycerol-3-phosphate O-acyltransferase, EC 2.3.1.51
   fa3coa + 1-isopentadecanoyl-sn-glycerol 3-phosphate -> CoA + H+ + 1,2-diisopentadecanoyl-sn-glycerol 3-phosphate  (cytosol)
   Genes: bin66.fa_assembly.RAST.CDS.1957

71. isopentadecanoyl-phosphatidate cytidylyltransferase, EC 2.7.7.41
   CTP + 1,2-diisopentadecanoyl-sn-glycerol 3-phosphate -> PPi + H+ + CDP-1,2-diisopentadecanoylglycerol  (cytosol)
   Genes: bin66.fa_assembly.RAST.CDS.1833 and bin66.fa_assembly.RAST.CDS.1833_mRNA

72. isopentadecanoyl-CDPdiacylglycerol:sn-glycerol-3-phosphate 3-phosphatidyltransferase, EC 2.7.8.5
   Glycerol-3-phosphate + CDP-1,2-diisopentadecanoylglycerol <-> CMP + Diisopentadecanoylphosphatidylglycerophosphate  (cytosol)
   Genes: bin66.fa_assembly.RAST.CDS.815_mRNA and bin66.fa_assembly.RAST.CDS.815

73. isopentadecanoyl-Phosphatidylglycerophosphate phosphohydrolase, EC 3.1.3.27
   H2O + Diisopentadecanoylphosphatidylglycerophosphate -> Phosphate + H+ + Diisopentadecanoylphosphatidylglycerol  (cytosol)
   Genes: bin66.fa_assembly.RAST.CDS.1726 and bin66.fa_assembly.RAST.CDS.1726_mRNA

74. isopentadecanoyl-CDPdiacylglycerol-serine O-phosphatidyltransferase, EC 2.7.8.8
   L-Serine + CDP-1,2-diisopentadecanoylglycerol -> CMP + 2 H+ + Diisopentadecanoylphosphatidylserine  (cytosol)
   Genes: bin66.fa_assembly.RAST.CDS.1419

75. isopentadecanoyl-phosphatidylserine decarboxylase, EC 4.1.1.65
   2 H+ + Diisopentadecanoylphosphatidylserine -> CO2 + Diisopentadecanoylphosphatidylethanolamine  (cytosol)
   Genes: bin66.fa_assembly.RAST.CDS.1420 and bin66.fa_assembly.RAST.CDS.1420_mRNA

76. isohexadecanoyl-lipoteichoic acid synthesis (n=24), linked, N-acetylglucosamine substituted, EC 2.7.8.-
   24 UDP-N-acetylglucosamine + Isohexadecanoyllipoteichoic acid (n=24), linked, unsubstituted <-> 24 UDP + Isohexadecanoyllipoteichoic acid (n=24), linked, N-acetyl-D-glucosamine  (cytosol)
   Genes: bin66.fa_assembly.RAST.CDS.2023 and bin66.fa_assembly.RAST.CDS.2023_mRNA

77. 1,4-alpha-glucan-branching enzyme
   Phosphate + Glycogen <-> Glucose-1-phosphate + glycogen(n-1)  (cytosol)
   Genes: bin66.fa_assembly.RAST.CDS.1846_mRNA and bin66.fa_assembly.RAST.CDS.1846

78. mRNA synthesis
   0.524496 ATP + 0.644609 GTP + 0.400378 CTP + 0.432409 UTP -> mRNA + 2.00189 PPi  (cytosol)
   Genes: bin66.fa_assembly.RAST.CDS.293_mRNA and bin66.fa_assembly.RAST.CDS.262_mRNA and bin66.fa_assembly.RAST.CDS.536_mRNA and bin66.fa_assembly.RAST.CDS.1252_mRNA and bin66.fa_assembly.RAST.CDS.1579 and bin66.fa_assembly.RAST.CDS.293 and bin66.fa_assembly.RAST.CDS.1579_mRNA and bin66.fa_assembly.RAST.CDS.262 and bin66.fa_assembly.RAST.CDS.263 and bin66.fa_assembly.RAST.CDS.1651_mRNA and bin66.fa_assembly.RAST.CDS.2029_mRNA and bin66.fa_assembly.RAST.CDS.536 and bin66.fa_assembly.RAST.CDS.1651 and bin66.fa_assembly.RAST.CDS.1252 and bin66.fa_assembly.RAST.CDS.2029 and bin66.fa_assembly.RAST.CDS.263_mRNA

79. myristoyl-lipoteichoic acid synthesis (n=24), linked, N-acetylglucosamine substituted, EC 2.7.8.-
   24 UDP-N-acetylglucosamine + Myristoyllipoteichoic acid (n=24), linked, unsubstituted <-> 24 UDP + Myristoyllipoteichoic acid (n=24), linked, N-acetyl-D-glucosamine  (cytosol)
   Genes: bin66.fa_assembly.RAST.CDS.2023 and bin66.fa_assembly.RAST.CDS.2023_mRNA

80. protein-dithiol:NADP+ oxidoreductase, EC 1.8.1.8
   NADP + Protein dithiol <-> NADPH + H+ + Protein disulfide  (cytosol)
   Genes: bin66.fa_assembly.RAST.CDS.1291 and bin66.fa_assembly.RAST.CDS.1291_mRNA

81. isotetradecanoyl-lipoteichoic acid synthesis (n=24), linked, N-acetylglucosamine substituted, EC 2.7.8.-
   24 UDP-N-acetylglucosamine + Isotetradecanoyllipoteichoic acid (n=24), linked, unsubstituted <-> 24 UDP + Isotetradecanoyllipoteichoic acid (n=24), linked, N-acetyl-D-glucosamine  (cytosol)
   Genes: bin66.fa_assembly.RAST.CDS.2023 and bin66.fa_assembly.RAST.CDS.2023_mRNA

82. palmitoyl-1-acylglycerol-3-phosphate O-acyltransferase, EC 2.3.1.51
   Palmitoyl-CoA + 1-hexadecanoyl-sn-glycerol 3-phosphate -> CoA + 1,2-dihexadecanoyl-sn-glycerol 3-phosphate  (cytosol)
   Genes: bin66.fa_assembly.RAST.CDS.1957

83. 4-(phosphonooxy)threonine:NAD oxidoreductase, EC 1.1.1.262
   NAD + 4-(Phosphonooxy)-threonine -> NADH + CO2 + 3-Amino-2-oxopropyl phosphate  (cytosol)
   Genes: bin66.fa_assembly.RAST.CDS.2335_mRNA and bin66.fa_assembly.RAST.CDS.2335

84. trans,trans,cis-geranylgeranyl-diphosphate:isopentenyl-diphosphategeranylgeranylcistransferase, EC 2.5.1.-, 2.5.1.31
   Isopentenyldiphosphate + trans,trans,cis-Geranylgeranyl diphosphate -> PPi + H+ + ditrans,dicis-Pentaprenyl diphosphate  (cytosol)
   Genes: bin66.fa_assembly.RAST.CDS.216_mRNA and bin66.fa_assembly.RAST.CDS.216

85. ditrans,dicis-pentaprenyl-diphosphate:isopentenyl-diphosphatepentaprenylcistransferase, EC 2.5.1.-, 2.5.1.31
   Isopentenyldiphosphate + ditrans,dicis-Pentaprenyl diphosphate -> PPi + H+ + ditrans,tricis-Hexaprenyl diphosphate  (cytosol)
   Genes: bin66.fa_assembly.RAST.CDS.216_mRNA and bin66.fa_assembly.RAST.CDS.216

86. ditrans,tricis-hexaprenyl-diphosphate:isopentenyl-diphosphatehexaprenylcistransferase, EC 2.5.1.-, 2.5.1.31
   Isopentenyldiphosphate + ditrans,tricis-Hexaprenyl diphosphate -> PPi + H+ + ditrans,tetracis-Heptaprenyl diphosphate  (cytosol)
   Genes: bin66.fa_assembly.RAST.CDS.216_mRNA and bin66.fa_assembly.RAST.CDS.216

87. ditrans,tetracis-heptaprenyl-diphosphate:isopentenyl-diphosphateheptaprenylcistransferase, EC 2.5.1.-, 2.5.1.31
   Isopentenyldiphosphate + ditrans,tetracis-Heptaprenyl diphosphate -> PPi + H+ + ditrans,pentacis-Octaprenyl diphosphate  (cytosol)
   Genes: bin66.fa_assembly.RAST.CDS.216_mRNA and bin66.fa_assembly.RAST.CDS.216

88. ditrans,pentacis-octaprenyl-diphosphate:isopentenyl-diphosphateoctaprenylcistransferase, EC 2.5.1.-, 2.5.1.31
   Isopentenyldiphosphate + ditrans,pentacis-Octaprenyl diphosphate -> PPi + H+ + ditrans,hexacis-Nonaprenyl diphosphate  (cytosol)
   Genes: bin66.fa_assembly.RAST.CDS.216_mRNA and bin66.fa_assembly.RAST.CDS.216

89. ditrans,hexacis-nonaprenyl-diphosphate:isopentenyl-diphosphatenonaprenylcistransferase, EC 2.5.1.-, 2.5.1.31
   Isopentenyldiphosphate + ditrans,hexacis-Nonaprenyl diphosphate -> PPi + H+ + all trans Decaprenyl diphosphate  (cytosol)
   Genes: bin66.fa_assembly.RAST.CDS.216_mRNA and bin66.fa_assembly.RAST.CDS.216

90. di-trans,poly-cis-decaprenyl-diphosphate:isopentenyl-diphosphate undecaprenylcistransferase, EC 2.5.1.-, 2.5.1.31
   Isopentenyldiphosphate + all trans Decaprenyl diphosphate -> PPi + H+ + Bactoprenyl diphosphate  (cytosol)
   Genes: bin66.fa_assembly.RAST.CDS.216_mRNA and bin66.fa_assembly.RAST.CDS.216

91. sul00008_c
   L-Lactate + DsrC-disulfide-form -> DsrC-L-Cysteine + Pyruvate  (cytosol)
   Genes: bin66.fa_assembly.RAST.CDS.1297_mRNA and bin66.fa_assembly.RAST.CDS.1296 and bin66.fa_assembly.RAST.CDS.1296_mRNA and bin66.fa_assembly.RAST.CDS.1295 and bin66.fa_assembly.RAST.CDS.1297 and bin66.fa_assembly.RAST.CDS.1295_mRNA

92. 2-Acetolactate pyruvate-lyase (carboxylating), EC 2.2.1.6
   Pyruvate + 2-Hydroxyethyl-ThPP -> TPP + ALCTT  (cytosol)

93. 2-Acetolactate methylmutase, EC 5.4.99.3
   ALCTT -> 2-Oxo-3-hydroxyisovalerate  (cytosol)

94. rxn04132
   H2O + 5-Hydroxyisourate -> CO2 + H+ + (R)-Allantoin  (cytosol)

95. rxn04133
   H2O + 5-Hydroxyisourate -> CO2 + H+ + Allantoin  (cytosol)

96. RXN-13329
   NH3 + Glyoxalate -> H2O + Iminoglycine  (cytosol)

97. 2-octaprenylphenol hydroxylase
   2 2-Octaprenylphenol + O2 -> 2 2-Octaprenyl-6-hydroxyphenol  (cytosol)

98. rxn12008, EC 2.5.1.-
   Isopentenyldiphosphate + all-trans-Heptaprenyl diphosphate -> PPi + H+ + Farnesylfarnesylgeraniol  (cytosol)

99. stearoyl-cardiolipin synthase
   2 Phosphatidylglycerol dioctadecanoyl -> Glycerol + Stearoylcardiolipin (B. subtilis)  (cytosol)

100. 2-octaprenyl-6-methoxyphenol hydroxylase
   2-Octaprenyl-6-methoxyphenol + O2 -> H2O + 2-Octaprenyl-6-methoxy-1,4-benzoquinone  (cytosol)

101. NADPH:hydrogen-peroxide oxidoreductase, EC 1.11.1.2
   2 H2O + NADP -> NADPH + H2O2 + H+  (cytosol)

102. Hexadecanoyl-[acyl-carrier protein]:malonyl-CoA  C-acyltransferase
   NADH + H+ + Hexadecenoyl-ACP -> NAD + Palmitoyl-ACP  (cytosol)

103. 3-(indol-3-yl)pyruvate:ferredoxin oxidoreductase (decarboxylating,CoA-indole-acetylating), EC 1.2.7.8
   CoA + Indolepyruvate + Oxidizedferredoxin <-> CO2 + S-2-(Indol-3-yl)acetyl-CoA + Reducedferredoxin  (cytosol)
   Genes: bin66.fa_assembly.RAST.CDS.2038_mRNA and bin66.fa_assembly.RAST.CDS.2037_mRNA and bin66.fa_assembly.RAST.CDS.2037 and bin66.fa_assembly.RAST.CDS.2038

104. hydrogen:ferredoxin oxidoreductase, EC 1.12.7.2, 1.12.99.-
   2 H+ + 2 Reducedferredoxin <-> 2 Oxidizedferredoxin + H2  (cytosol)
   Genes: bin66.fa_assembly.RAST.CDS.1160_mRNA and bin66.fa_assembly.RAST.CDS.1160